Butanoate metabolism in Bilophila wadsworthia 3_1_6
Subsystem of AGORA 1.03 Bilophila wadsworthia 3_1_6, a genome-scale metabolic model of Bilophila wadsworthia 3_1_6. It holds 4 reactions and 4 genes.

reaction | equation | compartment | EC | gene rule | PMID
ACOAD1: acyl-CoA dehydrogenase (butanoyl-CoA) | crotonoyl-CoA(4-) + H+ + NADH <=> Butanoyl-CoA + NAD+ | cytosol | 1.3.1.44, 1.3.1.9, 1.3.99.2 | 563192.3.peg.41 | -
PBUTT: Phosphate butyryltransferase (EC 2.3.1.19) | Butanoyl-CoA + phosphate <=> Butanoyl phosphate + CoA | cytosol | 2.3.1.19 | 563192.3.peg.1260 | -
BUTKr: Butyrate kinase, reversible | ATP + butyrate <=> ADP + Butanoyl phosphate | cytosol | 2.7.2.7 | 563192.3.peg.1261 | -
PHPB2i: acetoacetyl-CoA reductase reversible | Acetoacetyl-CoA + H+ + NADPH => (S)-3-hydroxybutanoyl-CoA(4-) + NADP+ | cytosol | - | 563192.3.peg.42 | -

Genes: 563192.3.peg.41, 563192.3.peg.1261, 563192.3.peg.1260, 563192.3.peg.42